Inositol phosphate metabolism in Helicobacter mustelae (strain ATCC 43772 / LMG 18044 / NCTC 12198 / 12198)
Subsystem of Path2Models BMID000000141355, a genome-scale metabolic model of Helicobacter mustelae (strain ATCC 43772 / LMG 18044 / NCTC 12198 / 12198). It holds 1 reaction and 2 genes.
The model assigns no subsystems; reactions are grouped by the KEGG pathway of their KEGG reaction, so a group may be only a fragment of its pathway. Arrows are two-way because the pipeline did not curate directions.

1. D-glyceraldehyde-3-phosphate aldose-ketose-isomerase (MNXR5115_i), EC 5.3.1.1
   glycerone phosphate ⇌ D-glyceraldehyde 3-phosphate  (intracellular)
   Genes: HMU13360 or MetaCyc_GJBK_1369_MONOMER
   KEGG R01015

Genes: HMU13360, MetaCyc_GJBK_1369_MONOMER